KBase model GCF_000091785.1: Lysine degradation
Organism: Legionella longbeachae NSW150
3 reactions and 5 genes.
The model file names no subsystems; reactions are grouped by the subsystem or pathway that their identifiers have in BiGG, VMH, KEGG or MetaCyc, so a group may be only a fragment of its pathway.

1. 6-Amino-2-oxohexanoate cyclation (rxn02916_c0)
   2-Oxo-6-aminocaproate => H2O + H+ + delta1-Piperideine-2-carboxylate  (cytosol)

2. L-Lysine 2,3-aminomutase (rxn00321_c0), EC 5.4.3.2
   L-Lysine <=> L-beta-Lysine  (cytosol)
   Genes: epmB [LLO_RS02350]

3. Butanoyl-CoA:(acceptor) 2,3-oxidoreductase (rxn00868_c0), EC 1.3.1.44, 1.3.8.1
   NADH + H+ + Crotonyl-CoA => NAD + Butyryl-CoA  (cytosol)
   Genes: LLO_RS13185 and LLO_RS02375 and LLO_RS04575 and LLO_RS11480

Genes: epmB, LLO_RS13185, LLO_RS02375, LLO_RS04575, LLO_RS11480